# Inositol phosphate metabolism - Sphingobacterium sp. B29
KEGG pathway sphn00562
Organism: Sphingobacterium sp. B29 (Prokaryotes > Bacteria > Bacteroidota > Sphingobacterium)
The steps and any description are KEGG's general ones. This genome's genes are matched to them by orthology.
Class: Metabolism > Carbohydrate metabolism

## Reactions
  1-Phosphatidyl-D-myo-inositol => Inositol 1-phosphate. 1-Phosphatidyl-D-myo-inositol + H2O <=> Inositol 1-phosphate + 1,2-Diacyl-sn-glycerol (R03332, EC 3.1.4.3). Catalysed by phospholipase C: BV902_03080, BV902_05540, BV902_20145, BV902_23965.
  myo-Inositol <=> 2,4,6/3,5-Pentahydroxycyclohexanone. myo-Inositol + NAD+ <=> 2,4,6/3,5-Pentahydroxycyclohexanone + NADH + H+ (R01183, EC 1.1.1.18). Catalysed by myo-inositol 2-dehydrogenase / D-chiro-inositol 1-dehydrogenase: BV902_16610.
  Glycerone phosphate => D-Glyceraldehyde 3-phosphate. D-Glyceraldehyde 3-phosphate <=> Glycerone phosphate (R01015, EC 5.3.1.1). Catalysed by triosephosphate isomerase (TIM): BV902_23600.
  Phytic acid => D-myo-Inositol 1,2,4,5,6-pentakisphosphate. Phytic acid + H2O <=> D-myo-Inositol 1,2,4,5,6-pentakisphosphate + Orthophosphate (R03371, EC 3.1.3.8). Catalysed by 3-phytase: BV902_15650.
  D-Glucose 6-phosphate <=> 1D-myo-Inositol 3-phosphate (R07324, EC 5.5.1.4). Catalysed by myo-inositol-1-phosphate synthase: BV902_10745.
  1D-chiro-Inositol <=> 1-Keto-D-chiro-inositol. 1D-chiro-Inositol + NAD+ <=> 1-Keto-D-chiro-inositol + NADH + H+ (R09951, EC 1.1.1.369). Catalysed by myo-inositol 2-dehydrogenase / D-chiro-inositol 1-dehydrogenase: BV902_16610.
